halo_keggmodel_20 (Halo-GEM): Histidine metabolism
Organism: an organism that the file does not name
18 reactions and 18 genes.

- Diphosphate + 1-(5-Phospho-D-ribosyl)-ATP ⇌ ATP + 5-Phospho-alpha-D-ribose 1-diphosphate in the system. 1-(5-phospho-D-ribosyl)-ATP:diphosphate phospho-alpha-D-ribosyl-transferase (EC 2.4.2.17), encoded by g0382 or g0426. Included by getKEGGModelFromOrganism (using HMMs)
- H2O + 4-Imidazolone-5-propanoate ⇌ N-Formimino-L-glutamate in the system. 4-imidazolone-5-propanoate amidohydrolase (EC 3.5.2.7), encoded by g0494. Included by getKEGGModelFromOrganism (using HMMs)
- H2O + N-Formimino-L-glutamate ⇌ L-Glutamate + Formamide in the system. N-Formimino-L-glutamate formiminohydrolase (EC 3.5.3.8), encoded by g0495. Included by getKEGGModelFromOrganism (using HMMs)
- 2-Oxoglutarate + L-Histidinol phosphate ⇌ L-Glutamate + 3-(Imidazol-4-yl)-2-oxopropyl phosphate in the system. 5-Amino-2-oxopentanoate:2-oxoglutarate aminotransferase (EC 2.6.1.9), encoded by g2636 or g1277. Included by getKEGGModelFromOrganism (using HMMs)
- L-Glutamine + N-(5'-Phospho-D-1'-ribulosylformimino)-5-amino-1-(5''-phospho-D-ribosyl)-4-imidazolecarboxamide ⇌ L-Glutamate + D-erythro-1-(Imidazol-4-yl)glycerol 3-phosphate + 1-(5'-Phosphoribosyl)-5-amino-4-imidazolecarboxamide in the system. Imidazole-glycerol-3-phosphate synthase (EC 2.4.2.-, 4.1.3.-), encoded by g1268 or g1266. Included by getKEGGModelFromOrganism (using HMMs)
- D-erythro-1-(Imidazol-4-yl)glycerol 3-phosphate ⇌ H2O + 3-(Imidazol-4-yl)-2-oxopropyl phosphate in the system. D-erythro-1-(Imidazol-4-yl)glycerol 3-phosphate hydro-lyase (EC 4.2.1.19), encoded by g1265. Included by getKEGGModelFromOrganism (using HMMs)
- 4-Imidazolone-5-propanoate ⇌ H2O + Urocanate in the system. 4,5-Dihydro-4-oxo-5-imidazolepropanoate hydro-lyase (EC 4.2.1.49), encoded by g0496. Included by getKEGGModelFromOrganism (using HMMs)
- L-Histidine ⇌ Ammonia + Urocanate in the system. L-histidine ammonia-lyase (urocanate-forming) (EC 4.3.1.3), encoded by g0497. Included by getKEGGModelFromOrganism (using HMMs)
- H2O + L-Histidinol phosphate ⇌ Orthophosphate + L-Histidinol in the system. L-histidinol-phosphate phosphohydrolase (EC 3.1.3.15), encoded by g1265. Included by getKEGGModelFromOrganism (using HMMs)
- NAD+ + L-Histidinol ⇌ NADH + H+ + L-Histidinal in the system. L-Histidinol:NAD+ oxidoreductase (EC 1.1.1.23), encoded by g0381. Included by getKEGGModelFromOrganism (using HMMs)
- H2O + NAD+ + L-Histidinal ⇌ NADH + H+ + L-Histidine in the system. L-histidinal:NAD+ oxidoreductase (EC 1.1.1.23), encoded by g0381. Included by getKEGGModelFromOrganism (using HMMs)
- H2O + 1-(5-Phospho-D-ribosyl)-ATP ⇌ Diphosphate + Phosphoribosyl-AMP in the system. Phosphoribosyl-ATP pyrophosphohydrolase (EC 3.6.1.31), encoded by g3860 or g1196. Included by getKEGGModelFromOrganism (using HMMs)
- H2O + Phosphoribosyl-AMP ⇌ 5-(5-Phospho-D-ribosylaminoformimino)-1-(5-phosphoribosyl)-imidazole-4-carboxamide in the system. 1-(5-phospho-D-ribosyl)-AMP 1,6-hydrolase (EC 3.5.4.19), encoded by g3860. Included by getKEGGModelFromOrganism (using HMMs)
- 5-(5-Phospho-D-ribosylaminoformimino)-1-(5-phosphoribosyl)-imidazole-4-carboxamide ⇌ N-(5'-Phospho-D-1'-ribulosylformimino)-5-amino-1-(5''-phospho-D-ribosyl)-4-imidazolecarboxamide in the system. N-(5'-phospho-D-ribosylformimino)-5-amino-1- (5''-phospho-D-ribosyl)-4-imidazolecarboxamide ketol-isomerase; (EC 5.3.1.16), encoded by g1267. Included by getKEGGModelFromOrganism (using HMMs)
- H2O + NAD+ + Imidazole-4-acetaldehyde → NADH + H+ + Imidazole-4-acetate in the system. Imidazole acetaldehyde:NAD+ oxidoreductase (EC 1.2.1.3), encoded by g1006. Included by getKEGGModelFromOrganism (using HMMs)
- H2O + Oxygen + N-Methylhistamine → Ammonia + Hydrogen peroxide + Methylimidazole acetaldehyde in the system. N-methylhistamine:oxygen oxidoreductase (deaminating) (EC 1.4.3.4, 1.4.3.22), encoded by g2083. Included by getKEGGModelFromOrganism (using HMMs)
- H2O + NAD+ + Methylimidazole acetaldehyde → NADH + H+ + Methylimidazoleacetic acid in the system. 3-Methylimidazole acetaldehyde:NAD+ oxidoreductase (EC 1.2.1.5), encoded by g1006. Included by getKEGGModelFromOrganism (using HMMs)
- Oxygen + gamma-L-Glutamyl-L-cysteine + Hercynine → H2O + gamma-L-Glutamyl-S-(hercyn-2-yl)-L-cysteine S-oxide in the system. hercynine,gamma-L-glutamyl-L-cysteine:oxygen oxidoreductase [gamma-L-glutamyl-S-(hercyn-2-yl)-L-cysteine S-oxide-forming] (EC 1.14.99.50), encoded by g1617. Included by getKEGGModelFromOrganism (using HMMs)

Genes: g0382, g0426, g0381, g0497, g0495, g0494, g0496, g1265, g2636, g1277, g3860, g1196, g1006, g1268, g1266, g1267, g2083, g1617